Pathway: Propanoate metabolism - Asticcacaulis sp. DW145
KEGG pathway astd00640
Organism: Asticcacaulis sp. DW145 (Prokaryotes > Bacteria > Alphaproteobacteria > Asticcacaulis)
Projected from a reference pathway through KEGG orthologs, so not all of it need apply to this organism.
Only part of this genome's gene assignments is listed here.
Class: Metabolism > Carbohydrate metabolism

[Reactions]
  Propenoyl-CoA <=> 3-Hydroxypropionyl-CoA. 3-Hydroxypropionyl-CoA <=> Propenoyl-CoA + H2O (R03045, EC 4.2.1.17). Catalysed by 3-hydroxyacyl-CoA dehydrogenase / enoyl-CoA hydratase / 3-hydroxybutyryl-CoA epimerase: ATDW_08860.
  Oxaloacetate + Propanoyl-CoA <=> 2-Methylcitrate. 2-Methylcitrate + CoA <=> Propanoyl-CoA + Oxaloacetate + H2O (R00931, EC 2.3.3.5). Catalysed by 2-methylcitrate synthase: prpC (ATDW_08190).
  2-Methylcitrate => (Z)-But-2-ene-1,2,3-tricarboxylate. 2-Methylcitrate <=> (Z)-But-2-ene-1,2,3-tricarboxylate + H2O (R04424, EC 4.2.1.79). Catalysed by 2-methylcitrate dehydratase: ATDW_08200.
  (Z)-But-2-ene-1,2,3-tricarboxylate <=> (2S,3R)-3-Hydroxybutane-1,2,3-tricarboxylate. (2S,3R)-3-Hydroxybutane-1,2,3-tricarboxylate <=> (Z)-But-2-ene-1,2,3-tricarboxylate + H2O (R04425, EC 4.2.1.99). Catalysed by aconitate hydratase 2 / 2-methylisocitrate dehydratase: acnB (ATDW_03150); aconitate hydratase A / 2-methylisocitrate dehydratase: acnA (ATDW_03180).
  (2S,3R)-3-Hydroxybutane-1,2,3-tricarboxylate <=> Succinate. (2S,3R)-3-Hydroxybutane-1,2,3-tricarboxylate <=> Pyruvate + Succinate (R00409, EC 4.1.3.30). Catalysed by isocitrate/methylisocitrate lyase: aceA (ATDW_18210); methylisocitrate lyase: prpB (ATDW_08180).
  Propanoyl-CoA <=> Propionyladenylate. Propionyladenylate + CoA <=> AMP + Propanoyl-CoA (R00926, EC 6.2.1.1). Catalysed by acetyl-CoA synthetase: acs (ATDW_05510).
  Propionyladenylate <=> Propanoate. ATP + Propanoate <=> Diphosphate + Propionyladenylate (R01354, EC 6.2.1.1). Catalysed by acetyl-CoA synthetase: acs.
  Enzyme N6-(dihydrolipoyl)lysine => Enzyme N6-(lipoyl)lysine. Enzyme N6-(dihydrolipoyl)lysine + NAD+ <=> Enzyme N6-(lipoyl)lysine + NADH + H+ (R07618, EC 1.8.1.4). Catalysed by dihydrolipoyl dehydrogenase: lpdA (ATDW_02260), lpdA (ATDW_29200).
  3-Oxopropanoate <=> beta-Alanine. L-Alanine + 3-Oxopropanoate <=> Pyruvate + beta-Alanine (R00907, EC 2.6.1.18). Catalysed by beta-alanine--pyruvate transaminase: ATDW_06410.
  beta-Alanine <=> 3-Oxopropanoate. beta-Alanine + 2-Oxoglutarate <=> 3-Oxopropanoate + L-Glutamate (R00908, EC 2.6.1.19). Catalysed by 4-aminobutyrate aminotransferase: ATDW_08670.
  Acetyl-CoA => Malonyl-CoA. ATP + Acetyl-CoA + HCO3- <=> ADP + Orthophosphate + Malonyl-CoA (R00742, EC 6.4.1.2). Catalysed by acetyl-CoA carboxylase, biotin carboxylase subunit: accC (ATDW_30130); acetyl-CoA carboxylase carboxyl transferase subunit beta: ATDW_21990; acetyl-CoA carboxylase biotin carboxyl carrier protein: ATDW_30120.
  Succinate <=> Succinyl-CoA. ATP + Succinate + CoA <=> ADP + Orthophosphate + Succinyl-CoA (R00405, EC 6.2.1.5). Catalysed by succinyl-CoA synthetase alpha subunit: sucD (ATDW_02200); succinyl-CoA synthetase beta subunit: sucC (ATDW_02190).

[Modules complete in this genome]
  Methylcitrate cycle (M00982)
